One subsystem of AGORA2 Streptococcus agalactiae ILRI005, a genome-scale metabolic model of Streptococcus agalactiae ILRI005, version 2.01: 472 reactions and 145 genes (part 1 of 3).

reaction | equation | compartment | EC | gene rule | PMID
Transport of D-Glucuronate (in),1-hydroxy S-ibuprofen-glucuronide | 1-hydroxy S-ibuprofen-glucuronide [extracellular space] => 1-hydroxy S-ibuprofen-glucuronide [cytosol] | several | - | 1309807.3.747_58.peg | -
beta-glucuronidase reaction product export,1-hydroxy S-ibuprofen | 1-hydroxy S-ibuprofen [cytosol] => 1-hydroxy S-ibuprofen [extracellular space] | several | - | - | -
transport of D-Glucuronate 1-OH-midazolam-glucuronide | 1-OH-midazolam-glucuronide [extracellular space] => 1-OH-midazolam-glucuronide [cytosol] | several | - | 1309807.3.747_58.peg | -
beta-glucuronidase reaction product export 1-OH-midazolam | 1-OH-midazolam [cytosol] => 1-OH-midazolam [extracellular space] | several | - | - | -
transport of D-Glucuronate 2-hydroxy-atorvastatin-acyl-glucuronide | 2-hydroxy-atorvastatin-acyl-glucuronide [extracellular space] => 2-hydroxy-atorvastatin-acyl-glucuronide [cytosol] | several | - | 1309807.3.747_58.peg | -
beta-glucuronidase reaction product export 2-hydroxy-atorvastatin-acid / ortho-hydroxy-atorvastatin acid | 2-hydroxy-atorvastatin-acid / ortho-hydroxy-atorvastatin acid [cytosol] => 2-hydroxy-atorvastatin-acid / ortho-hydroxy-atorvastatin acid [extracellular space] | several | - | - | -
transport of D-Glucuronate 2-hydroxy-atorvastatin-lactone-glucuronide | 2-hydroxy-atorvastatin-lactone-glucuronide [extracellular space] => 2-hydroxy-atorvastatin-lactone-glucuronide [cytosol] | several | - | 1309807.3.747_58.peg | -
beta-glucuronidase reaction product export 2-hydroxy-atorvastatin-lactone / ortho-hydroxy-atorvastatin lactone | 2-hydroxy-atorvastatin-lactone / ortho-hydroxy-atorvastatin lactone [cytosol] => 2-hydroxy-atorvastatin-lactone / ortho-hydroxy-atorvastatin lactone [extracellular space] | several | - | - | -
Transport of D-Glucuronate (in),2-hydroxy S-ibuprofen-glucuronide | 2-hydroxy S-ibuprofen-glucuronide [extracellular space] => 2-hydroxy S-ibuprofen-glucuronide [cytosol] | several | - | 1309807.3.747_58.peg | -
beta-glucuronidase reaction product export,2-hydroxy-S-ibuprofen | 2-hydroxy-S-ibuprofen [cytosol] => 2-hydroxy-S-ibuprofen [extracellular space] | several | - | - | -
transport of D-Glucuronate 2-Hydroxy Carbamazepine Glucuronide | 2-Hydroxy Carbamazepine Glucuronide [extracellular space] => 2-Hydroxy Carbamazepine Glucuronide [cytosol] | several | - | 1309807.3.747_58.peg | -
beta-glucuronidase reaction product export 2-Hydroxycarbamazepine | 2-Hydroxycarbamazepine [cytosol] => 2-Hydroxycarbamazepine [extracellular space] | several | - | - | -
transport of D-Glucuronate 2-Hydroxymetronidazole Glucuronide | 2-Hydroxymetronidazole Glucuronide [extracellular space] => 2-Hydroxymetronidazole Glucuronide [cytosol] | several | - | 1309807.3.747_58.peg | -
beta-glucuronidase reaction product export 2-Hydroxymetronidazole | 2-Hydroxymetronidazole [cytosol] => 2-Hydroxymetronidazole [extracellular space] | several | - | - | -
Transport of D-Glucuronate (in),3-hydroxy S-ibuprofen-glucuronide | 3-hydroxy S-ibuprofen-glucuronide [extracellular space] => 3-hydroxy S-ibuprofen-glucuronide [cytosol] | several | - | 1309807.3.747_58.peg | -
beta-glucuronidase reaction product export,3-hydroxy S-ibuprofen | 3-hydroxy S-ibuprofen [cytosol] => 3-hydroxy S-ibuprofen [extracellular space] | several | - | - | -
beta-glucuronidase reaction product export 3-methoxy-acetaminophen | 3-methoxy-acetaminophen [cytosol] => 3-methoxy-acetaminophen [extracellular space] | several | - | - | -
transport of D-Glucuronate 3-Hydroxy Carbamazepine Glucuronide | 3-Hydroxy Carbamazepine Glucuronide [extracellular space] => 3-Hydroxy Carbamazepine Glucuronide [cytosol] | several | - | 1309807.3.747_58.peg | -
beta-glucuronidase reaction product export 3-Hydroxycarbamazepine | 3-Hydroxycarbamazepine [cytosol] => 3-Hydroxycarbamazepine [extracellular space] | several | - | - | -
transport of D-Glucuronate 3-Hydroxydesloratadine Glucuronide | 3-Hydroxydesloratadine Glucuronide [extracellular space] => 3-Hydroxydesloratadine Glucuronide [cytosol] | several | - | 1309807.3.747_58.peg | -
beta-glucuronidase reaction product export 3-Hydroxydesloratadine | 3-Hydroxydesloratadine [cytosol] => 3-Hydroxydesloratadine [extracellular space] | several | - | - | -
transport of D-Glucuronate 3-Hydroxy N-Desethylamiodarone Glucuronide (3-Hydroxy_MDEA_Glc) (M15) | 3-Hydroxy N-Desethylamiodarone Glucuronide (3-Hydroxy_MDEA_Glc) (M15) [extracellular space] => 3-Hydroxy N-Desethylamiodarone Glucuronide (3-Hydroxy_MDEA_Glc) (M15) [cytosol] | several | - | 1309807.3.747_58.peg | -
beta-glucuronidase reaction product export 3-Hydroxy N-Desethylamiodarone (3-Hydroxy_MDEA) (M8) | 3-Hydroxy N-Desethylamiodarone (3-Hydroxy_MDEA) (M8) [cytosol] => 3-Hydroxy N-Desethylamiodarone (3-Hydroxy_MDEA) (M8) [extracellular space] | several | - | - | -
transport of D-Glucuronate 3-Hydroxymorphinan O-Glucuronide | 3-Hydroxymorphinan O-Glucuronide [extracellular space] => 3-Hydroxymorphinan O-Glucuronide [cytosol] | several | - | 1309807.3.747_58.peg | -
beta-glucuronidase reaction product export 3-Hydroxymorphinan | 3-Hydroxymorphinan [cytosol] => 3-Hydroxymorphinan [extracellular space] | several | - | - | -
transport of D-Glucuronate 4-Dehydroxytempol 1-O-Glucuronide | 4-Dehydroxytempol 1-O-Glucuronide [extracellular space] => 4-Dehydroxytempol 1-O-Glucuronide [cytosol] | several | - | 1309807.3.747_58.peg | -
beta-glucuronidase reaction product export 4-Dehydroxytempol | 4-Dehydroxytempol [cytosol] => 4-Dehydroxytempol [extracellular space] | several | - | - | -
transport of D-Glucuronate 4-OH-midazolam-glucuronide | 4-OH-midazolam-glucuronide [extracellular space] => 4-OH-midazolam-glucuronide [cytosol] | several | - | 1309807.3.747_58.peg | -
beta-glucuronidase reaction product export 4-OH-midazolam | 4-OH-midazolam [cytosol] => 4-OH-midazolam [extracellular space] | several | - | - | -
transport of D-Glucuronate 4-Hydroxydiclofenac Glucuronide | 4-Hydroxydiclofenac Glucuronide [extracellular space] => 4-Hydroxydiclofenac Glucuronide [cytosol] | several | - | 1309807.3.747_58.peg | -
beta-glucuronidase reaction product export 4-Hydroxydiclofenac | 4-Hydroxydiclofenac [cytosol] => 4-Hydroxydiclofenac [extracellular space] | several | - | - | -
transport of D-Glucuronate 4-Hydroxybenzyl Ketoprofen Glucuronide | 4-Hydroxybenzyl Ketoprofen Glucuronide [extracellular space] => 4-Hydroxybenzyl Ketoprofen Glucuronide [cytosol] | several | - | 1309807.3.747_58.peg | -
beta-glucuronidase reaction product export 4-Hydroxybenzyl Ketoprofen | 4-Hydroxybenzyl Ketoprofen [cytosol] => 4-Hydroxybenzyl Ketoprofen [extracellular space] | several | - | - | -
transport of D-Glucuronate 4-Hydroxy Levamisole Glucuronide | 4-Hydroxy Levamisole Glucuronide [extracellular space] => 4-Hydroxy Levamisole Glucuronide [cytosol] | several | - | 1309807.3.747_58.peg | -
beta-glucuronidase reaction product export 4-Hydroxy Levamisole (M1) | 4-Hydroxy Levamisole (M1) [cytosol] => 4-Hydroxy Levamisole (M1) [extracellular space] | several | - | - | -
transport of D-Glucuronate 4-Hydroxymethamphetamine Glucuronide | 4-Hydroxymethamphetamine Glucuronide [extracellular space] => 4-Hydroxymethamphetamine Glucuronide [cytosol] | several | - | 1309807.3.747_58.peg | -
beta-glucuronidase reaction product export 4-Hydroxymethamphetamine | 4-Hydroxymethamphetamine [cytosol] => 4-Hydroxymethamphetamine [extracellular space] | several | - | - | -
transport of D-Glucuronate 4-Hydroxypropranolol Glucuronide | 4-Hydroxypropranolol Glucuronide [extracellular space] => 4-Hydroxypropranolol Glucuronide [cytosol] | several | - | 1309807.3.747_58.peg | -
beta-glucuronidase reaction product export 4-Hydroxypropanolol | 4-Hydroxypropanolol [cytosol] => 4-Hydroxypropanolol [extracellular space] | several | - | - | -
transport of D-Glucuronate 4-Hydroxy Triazolam Glucuronide | 4-Hydroxy Triazolam Glucuronide [extracellular space] => 4-Hydroxy Triazolam Glucuronide [cytosol] | several | - | 1309807.3.747_58.peg | -
beta-glucuronidase reaction product export 4-Hydroxytriazolam | 4-Hydroxytriazolam [cytosol] => 4-Hydroxytriazolam [extracellular space] | several | - | - | -
transport of D-Glucuronate 4-Hydroxyvoriconazole Glucuronide | 4-Hydroxyvoriconazole Glucuronide [extracellular space] => 4-Hydroxyvoriconazole Glucuronide [cytosol] | several | - | 1309807.3.747_58.peg | -
beta-glucuronidase reaction product export 4-Hydroxyvoriconazole | 4-Hydroxyvoriconazole [cytosol] => 4-Hydroxyvoriconazole [extracellular space] | several | - | - | -
transport of D-Glucuronate 5-hydroxy-fluvastatin-glucuronide | 5-hydroxy-fluvastatin-glucuronide [extracellular space] => 5-hydroxy-fluvastatin-glucuronide [cytosol] | several | - | 1309807.3.747_58.peg | -
beta-glucuronidase reaction product export 5-hydroxy-fluvastatin | 5-hydroxy-fluvastatin [cytosol] => 5-hydroxy-fluvastatin [extracellular space] | several | - | - | -
transport of D-Glucuronate 5-Hydroxy-Sulfapyridine-O-Glucuronide | 5-Hydroxy-Sulfapyridine-O-Glucuronide [extracellular space] => 5-Hydroxy-Sulfapyridine-O-Glucuronide [cytosol] | several | - | 1309807.3.747_58.peg | -
beta-glucuronidase reaction product export 5-Hydroxy-Sulfapyridine | 5-Hydroxy-Sulfapyridine [cytosol] => 5-Hydroxy-Sulfapyridine [extracellular space] | several | - | - | -
transport of D-Glucuronate 6-beta-OH-gliclazide-glucuronide | 6-beta-OH-gliclazide-glucuronide [extracellular space] => 6-beta-OH-gliclazide-glucuronide [cytosol] | several | - | 1309807.3.747_58.peg | -
beta-glucuronidase reaction product export 6-beta-OH-gliclazide | 6-beta-OH-gliclazide [cytosol] => 6-beta-OH-gliclazide [extracellular space] | several | - | - | -
transport of D-Glucuronate 6-hydroxy-fluvastatin-glucuronide | 6-hydroxy-fluvastatin-glucuronide [extracellular space] => 6-hydroxy-fluvastatin-glucuronide [cytosol] | several | - | 1309807.3.747_58.peg | -
beta-glucuronidase reaction product export 6-hydroxy-fluvastatin | 6-hydroxy-fluvastatin [cytosol] => 6-hydroxy-fluvastatin [extracellular space] | several | - | - | -
Transport of D-Glucuronate (in),7-beta-OH-gliclazide-glucuronide | 7-beta-OH-gliclazide-glucuronide [extracellular space] => 7-beta-OH-gliclazide-glucuronide [cytosol] | several | - | 1309807.3.747_58.peg | -
beta-glucuronidase reaction product export,7-beta-OH-gliclazide | 7-beta-OH-gliclazide [cytosol] => 7-beta-OH-gliclazide [extracellular space] | several | - | - | -
transport of D-Glucuronate 7-hydroxy-Efavirenz Glucuronide | 7-hydroxy-Efavirenz Glucuronide [extracellular space] => 7-hydroxy-Efavirenz Glucuronide [cytosol] | several | - | 1309807.3.747_58.peg | -
beta-glucuronidase reaction product export 7-hydroxy-Efavirenz | 7-hydroxy-Efavirenz [cytosol] => 7-hydroxy-Efavirenz [extracellular space] | several | - | - | -
transport of D-Glucuronate 8 14-Dihydroxyefavirenz Glucuronide | 8,14-Dihydroxyefavirenz Glucuronide [extracellular space] => 8,14-Dihydroxyefavirenz Glucuronide [cytosol] | several | - | 1309807.3.747_58.peg | -
beta-glucuronidase reaction product export 8 14-Dihydroxyefavirenz | 8,14-Dihydroxyefavirenz [cytosol] => 8,14-Dihydroxyefavirenz [extracellular space] | several | - | - | -
transport of D-Glucuronate 8-hydroxy-Efavirenz Glucuronide | 8-hydroxy-Efavirenz Glucuronide [extracellular space] => 8-hydroxy-Efavirenz Glucuronide [cytosol] | several | - | 1309807.3.747_58.peg | -
beta-glucuronidase reaction product export 8-hydroxy-Efavirenz | 8-hydroxy-Efavirenz [cytosol] => 8-hydroxy-Efavirenz [extracellular space] | several | - | - | -
Acetaldehyde Reversible Transport | Acetaldehyde [extracellular space] <=> Acetaldehyde [cytosol] | several | - | - | -
N-acetylglucosamine transport via proton symport irreversible | N-acetyl-D-glucosamine [extracellular space] + H+ [extracellular space] => N-acetyl-D-glucosamine [cytosol] + H+ [cytosol] | several | - | - | -
N-Acetyl-D-glucosamine transport via PEP:Pyr PTS | N-acetyl-D-glucosamine [extracellular space] + Phosphoenolpyruvate [cytosol] => N-acetyl-D-glucosamine 6-phosphate(2-) [cytosol] + Pyruvate [cytosol] | several | 2.7.1.69 | MSA_RS04695 and unknown genes | -
transport of D-Glucuronate Acetaminophen glucuronide | Acetaminophen glucuronide [extracellular space] => Acetaminophen glucuronide [cytosol] | several | - | 1309807.3.747_58.peg | -
transport of D-Glucuronate Acetaminophen Glucuronide | Acetaminophen Glucuronide [extracellular space] => Acetaminophen Glucuronide [cytosol] | several | - | 1309807.3.747_58.peg | -
beta-glucuronidase reaction product export Acetaminophen | acetaminophen/ paracetamol [cytosol] => acetaminophen/ paracetamol [extracellular space] | several | - | - | -
N-acetylneuraminic acid uptake via ABC transporter | N-acetylneuraminate [extracellular space] + ATP [cytosol] + H2O [cytosol] => N-acetylneuraminate [cytosol] + ADP [cytosol] + H+ [cytosol] + phosphate [cytosol] | several | - | - | -
R acetoin diffusion | (R)-Acetoin [extracellular space] <=> (R)-Acetoin [cytosol] | several | - | - | -
transport of D-Glucuronate Acetyl 4-Aminobenzoylglycine Glucuronide | Acetyl 4-Aminobenzoylglycine Glucuronide [extracellular space] => Acetyl 4-Aminobenzoylglycine Glucuronide [cytosol] | several | - | 1309807.3.747_58.peg | -
beta-glucuronidase reaction product export Acetyl 4-Aminobenzoylglycine | Acetyl 4-Aminobenzoylglycine [cytosol] => Acetyl 4-Aminobenzoylglycine [extracellular space] | several | - | - | -
acetate transporter | Acetate [extracellular space] <=> Acetate [cytosol] | several | - | - | -
Adenosylcobalamin transport via ABC system | Adenosylcobalamin [extracellular space] + ATP [cytosol] + H2O [cytosol] => Adenosylcobalamin [cytosol] + ADP [cytosol] + H+ [cytosol] + phosphate [cytosol] | several | - | 1309807.3.810_58.peg | -
L-alanyl-L-aspartate transport via ABC system | L-alanyl-L-aspartate [extracellular space] + ATP [cytosol] + H2O [cytosol] => ADP [cytosol] + L-alanyl-L-aspartate [cytosol] + H+ [cytosol] + phosphate [cytosol] | several | - | MSA_RS01035 or (MSA_RS07955 or MSA_RS01025) or (MSA_RS01030 or MSA_RS07950) or MSA_RS01015 | -
L-alanyl-L-glutamine transport via ABC system | L-alanyl-L-glutamine [extracellular space] + ATP [cytosol] + H2O [cytosol] => ADP [cytosol] + L-alanyl-L-glutamine [cytosol] + H+ [cytosol] + phosphate [cytosol] | several | - | MSA_RS01035 or (MSA_RS01025 or MSA_RS07955) or (MSA_RS01030 or MSA_RS07950) or MSA_RS01015 | -
L-alanyl-L-glutamate transport via ABC system | L-alanyl-L-glutamate [extracellular space] + ATP [cytosol] + H2O [cytosol] => ADP [cytosol] + L-alanyl-L-glutamate [cytosol] + H+ [cytosol] + phosphate [cytosol] | several | - | MSA_RS01035 or (MSA_RS07955 or MSA_RS01025) or (MSA_RS01030 or MSA_RS07950) or MSA_RS01015 | -
L-alanylglycine transport via ABC system | L-alanylglycine [extracellular space] + ATP [cytosol] + H2O [cytosol] => ADP [cytosol] + L-alanylglycine [cytosol] + H+ [cytosol] + phosphate [cytosol] | several | - | MSA_RS01035 or (MSA_RS07955 or MSA_RS01025) or (MSA_RS01030 or MSA_RS07950) or MSA_RS01015 | -
L-alanyl-L-histidine transport via ABC system | L-alanyl-L-histidine [extracellular space] + ATP [cytosol] + H2O [cytosol] => ADP [cytosol] + L-alanyl-L-histidine [cytosol] + H+ [cytosol] + phosphate [cytosol] | several | - | MSA_RS01035 or (MSA_RS07955 or MSA_RS01025) or (MSA_RS01030 or MSA_RS07950) or MSA_RS01015 | -
L-alanyl-L-leucine transport via ABC system | L-alanyl-L-leucine [extracellular space] + ATP [cytosol] + H2O [cytosol] => ADP [cytosol] + L-alanyl-L-leucine [cytosol] + H+ [cytosol] + phosphate [cytosol] | several | - | MSA_RS01035 or (MSA_RS07955 or MSA_RS01025) or (MSA_RS07950 or MSA_RS01030) or MSA_RS01015 | -
L-alanyl-L-threonine transport via ABC system | L-alanyl-L-threonine [extracellular space] + ATP [cytosol] + H2O [cytosol] => ADP [cytosol] + L-alanyl-L-threonine [cytosol] + H+ [cytosol] + phosphate [cytosol] | several | - | MSA_RS01035 or (MSA_RS07955 or MSA_RS01025) or (MSA_RS07950 or MSA_RS01030) or MSA_RS01015 | -
L-Alanine Reversible Transport via Proton Symport | L-alanine [extracellular space] + H+ [extracellular space] <=> L-alanine [cytosol] + H+ [cytosol] | several | - | - | -
transport of D-Glucuronate 4-Hydroxyalprazolam Glucuronide | 4-Hydroxyalprazolam Glucuronide [extracellular space] => 4-Hydroxyalprazolam Glucuronide [cytosol] | several | - | 1309807.3.747_58.peg | -
beta-glucuronidase reaction product export 4-Hydroxyalprazolam | 4-Hydroxyalprazolam [cytosol] => 4-Hydroxyalprazolam [extracellular space] | several | - | - | -
transport of D-Glucuronate Alpha-Hydroxyalprazolam Glucuronide | Alpha-Hydroxyalprazolam Glucuronide [extracellular space] => Alpha-Hydroxyalprazolam Glucuronide [cytosol] | several | - | 1309807.3.747_58.peg | -
beta-glucuronidase reaction product export Alpha-Hydroxyalprazolam | Alpha-Hydroxyalprazolam [cytosol] => Alpha-Hydroxyalprazolam [extracellular space] | several | - | - | -
transport of D-Glucuronate Desmethylalfentanil Glucuronide (AM14 Glucuronide) | Desmethylalfentanil Glucuronide (AM14 Glucuronide) [extracellular space] => Desmethylalfentanil Glucuronide (AM14 Glucuronide) [cytosol] | several | - | 1309807.3.747_58.peg | -
beta-glucuronidase reaction product export Desmethylalfentanil (AM14) | Desmethylalfentanil (AM14) [cytosol] => Desmethylalfentanil (AM14) [extracellular space] | several | - | - | -
beta-glucuronidase reaction product export AM1c (cyclosporine) | AM1c (cyclosporine) [cytosol] => AM1c (cyclosporine) [extracellular space] | several | - | - | -
transport of D-Glucuronate AM1c-glucuronide (cyclosporine) | AM1c-glucuronide (cyclosporine) [extracellular space] => AM1c-glucuronide (cyclosporine) [cytosol] | several | - | 1309807.3.747_58.peg | -
transport of D-Glucuronate N-(4-Hydroxyphenyl)Propanamide Glucuronide (AM5 Glucuronide) | N-(4-Hydroxyphenyl)Propanamide Glucuronide (AM5 Glucuronide) [extracellular space] => N-(4-Hydroxyphenyl)Propanamide Glucuronide (AM5 Glucuronide) [cytosol] | several | - | 1309807.3.747_58.peg | -
beta-glucuronidase reaction product export N-(4-Hydroxyphenyl)Propanamide (AM5) | N-(4-Hydroxyphenyl)Propanamide (AM5) [cytosol] => N-(4-Hydroxyphenyl)Propanamide (AM5) [extracellular space] | several | - | - | -
transport of D-Glucuronate Desmethylnoralfentanil Glucuronide (AM6 Glucuronide) | Desmethylnoralfentanil Glucuronide (AM6 Glucuronide) [extracellular space] => Desmethylnoralfentanil Glucuronide (AM6 Glucuronide) [cytosol] | several | - | 1309807.3.747_58.peg | -
beta-glucuronidase reaction product export Desmethylnoralfentanil (AM6) | Desmethylnoralfentanil (AM6) [cytosol] => Desmethylnoralfentanil (AM6) [extracellular space] | several | - | - | -
transport of D-Glucuronate Carboxylamiodarone Glucuronide (M19) | Carboxylamiodarone Glucuronide (M19) [extracellular space] => Carboxylamiodarone Glucuronide (M19) [cytosol] | several | - | 1309807.3.747_58.peg | -
beta-glucuronidase reaction product export Carboxylamiodarone (M12) | Carboxylamiodarone (M12) [cytosol] => Carboxylamiodarone (M12) [extracellular space] | several | - | - | -
transport of D-Glucuronate Amiodarone Glucuronide (M16) | Amiodarone Glucuronide (M16) [extracellular space] => Amiodarone Glucuronide (M16) [cytosol] | several | - | 1309807.3.747_58.peg | -
beta-glucuronidase reaction product export Amiodarone | Amiodarone [cytosol] => Amiodarone [extracellular space] | several | - | - | -
transport of D-Glucuronate Amantadine M6 Glucuronide | Amantadine M6 Glucuronide [extracellular space] => Amantadine M6 Glucuronide [cytosol] | several | - | 1309807.3.747_58.peg | -
beta-glucuronidase reaction product export Oxidation Product Of M3 M6 | Oxidation Product Of M3 M6 [cytosol] => Oxidation Product Of M3 M6 [extracellular space] | several | - | - | -
transport of D-Glucuronate 4-Aminobenzoylglycine Glucuronide | 4-Aminobenzoylglycine Glucuronide [extracellular space] => 4-Aminobenzoylglycine Glucuronide [cytosol] | several | - | 1309807.3.747_58.peg | -
beta-glucuronidase reaction product export 4-Aminobenzoylglycine | 4-Aminobenzoylglycine [cytosol] => 4-Aminobenzoylglycine [extracellular space] | several | - | - | -
arbutin transport via PEP:Pyr PTS | Arbutin [extracellular space] + Phosphoenolpyruvate [cytosol] => Arbutin 6-phosphate [cytosol] + Pyruvate [cytosol] | several | - | (MSA_RS01690 or MSA_RS04545) and (MSA_RS01690 or MSA_RS04545) and MSA_RS04695 and (MSA_RS04545 or MSA_RS01690) and unknown gene | -
L-arabinose transport via ABC system | L-arabinose [extracellular space] + ATP [cytosol] + H2O [cytosol] => ADP [cytosol] + L-arabinose [cytosol] + H+ [cytosol] + phosphate [cytosol] | several | 3.6.3.17 | unknown genes and MSA_RS02590) or MSA_RS09725 | -
L arginine transport in via proton symport | L-arginine [extracellular space] + H+ [extracellular space] => L-arginine [cytosol] + H+ [cytosol] | several | - | - | -
Y+Lat2 Utilized Transport | L-arginine [extracellular space] + Ornithine [cytosol] <=> L-arginine [cytosol] + Ornithine [extracellular space] | several | - | 1309807.3.2076.peg or 1309807.3.2146.peg | -
arsenobetaine transport in via ABC system | Arsenobetaine [extracellular space] + ATP [cytosol] + H2O [cytosol] => ADP [cytosol] + Arsenobetaine [cytosol] + H+ [cytosol] + phosphate [cytosol] | several | - | MSA_RS09350 and MSA_RS09355 and MSA_RS09350 | -
arsenobetaine transport in via proton symport | Arsenobetaine [extracellular space] + H+ [extracellular space] <=> Arsenobetaine [cytosol] + H+ [cytosol] | several | - | MSA_RS06030 | -
L-asparagine reversible transport via proton symport | L-asparagine [extracellular space] + H+ [extracellular space] <=> L-asparagine [cytosol] + H+ [cytosol] | several | - | - | -
L-aspartate reversible transport via proton symport | L-aspartate [extracellular space] + H+ [extracellular space] <=> L-aspartate [cytosol] + H+ [cytosol] | several | - | - | -
beta-glucuronidase reaction product export atorvastatin-acid | atorvastatin-acid [cytosol] => atorvastatin-acid [extracellular space] | several | - | - | -
transport of D-Glucuronate atorvastatin-acyl-glucuronide / G2 | atorvastatin-acyl-glucuronide / G2 [extracellular space] => atorvastatin-acyl-glucuronide / G2 [cytosol] | several | - | 1309807.3.747_58.peg | -
transport of D-Glucuronate atorvastatin-ether-glucuronide -G1 | atorvastatin-ether-glucuronide -G1 [extracellular space] => atorvastatin-ether-glucuronide -G1 [cytosol] | several | - | 1309807.3.747_58.peg | -
transport of D-Glucuronate atorvastatin-lactone-ether-glucuronide / G3 | atorvastatin-lactone-ether-glucuronide / G3 [extracellular space] => atorvastatin-lactone-ether-glucuronide / G3 [cytosol] | several | - | 1309807.3.747_58.peg | -
beta-glucuronidase reaction product export atorvastatin-lactone | atorvastatin-lactone [cytosol] => atorvastatin-lactone [extracellular space] | several | - | - | -
transport of D-Glucuronate Bis-(P-Hydroxy-Phenyl)-Pyridyl-2-Methane Glucuronide | Bis-(P-Hydroxy-Phenyl)-Pyridyl-2-Methane Glucuronide [extracellular space] => Bis-(P-Hydroxy-Phenyl)-Pyridyl-2-Methane Glucuronide [cytosol] | several | - | 1309807.3.747_58.peg | -
beta-glucuronidase reaction product export (Bis-(P-Hydroxyphenyl)-Pyridyl-2-Methane | (Bis-(P-Hydroxyphenyl)-Pyridyl-2-Methane [cytosol] => (Bis-(P-Hydroxyphenyl)-Pyridyl-2-Methane [extracellular space] | several | - | - | -
beta-glucuronidase reaction product export BILR 355 | BILR 355 [cytosol] => BILR 355 [extracellular space] | several | - | - | -
transport of D-Glucuronate BILR M10 | BILR M10 [extracellular space] => BILR M10 [cytosol] | several | - | 1309807.3.747_58.peg | -
transport of D-Glucuronate BILR M12 | BILR M12 [extracellular space] => BILR M12 [cytosol] | several | - | 1309807.3.747_58.peg | -
beta-glucuronidase reaction product export BILR M14 | BILR M14 [cytosol] => BILR M14 [extracellular space] | several | - | - | -
transport of D-Glucuronate BILR M15 | BILR M15 [extracellular space] => BILR M15 [cytosol] | several | - | 1309807.3.747_58.peg | -
transport of D-Glucuronate BILR M16 | BILR M16 [extracellular space] => BILR M16 [cytosol] | several | - | 1309807.3.747_58.peg | -
beta-glucuronidase reaction product export BILR M7 | BILR M7 [cytosol] => BILR M7 [extracellular space] | several | - | - | -
transport of D-Glucuronate Bosentan Glucuronide | Bosentan Glucuronide [extracellular space] => Bosentan Glucuronide [cytosol] | several | - | 1309807.3.747_58.peg | -
beta-glucuronidase reaction product export Bosentan | Bosentan [cytosol] => Bosentan [extracellular space] | several | - | - | -
Biotin transport via ABC system | ATP [cytosol] + Biotin [extracellular space] + H2O [cytosol] => ADP [cytosol] + Biotin [cytosol] + H+ [cytosol] + phosphate [cytosol] | several | - | 1309807.3.389_16.peg | -
transport of D-Glucuronate Benzoic acid glucuronide | Benzoic Acid Glucuronide [extracellular space] => Benzoic Acid Glucuronide [cytosol] | several | - | 1309807.3.747_58.peg | -
beta-glucuronidase reaction product export Benzoate | benzoate [cytosol] => benzoate [extracellular space] | several | - | - | -
Transport of D-Glucuronate (in),S-carboxy ibuprofen glucuronide | S-carboxy ibuprofen glucuronide [extracellular space] => S-carboxy ibuprofen glucuronide [cytosol] | several | - | 1309807.3.747_58.peg | -
beta-glucuronidase reaction product export,S-carboxy ibuprofen | S-carboxy ibuprofen [cytosol] => S-carboxy ibuprofen [extracellular space] | several | - | - | -
Calcium transport via proton antiport, irreversible | calcium(2+) [extracellular space] + H+ [cytosol] => calcium(2+) [cytosol] + H+ [extracellular space] | several | - | - | -
transport of D-Glucuronate Carbamazepine Glucuronide | Carbamazepine Glucuronide [extracellular space] => Carbamazepine Glucuronide [cytosol] | several | - | 1309807.3.747_58.peg | -
beta-glucuronidase reaction product export Carbamazepine | Carbamazepine [cytosol] => Carbamazepine [extracellular space] | several | - | - | -
transport of D-Glucuronate CD6168 Glucuronide | CD6168 Glucuronide [extracellular space] => CD6168 Glucuronide [cytosol] | several | - | 1309807.3.747_58.peg | -
beta-glucuronidase reaction product export CD6168 | CD6168 [cytosol] => CD6168 [extracellular space] | several | - | - | -
cellobiose transport via PEPPyr PTS | cellobiose [extracellular space] + Phosphoenolpyruvate [cytosol] => 6-Phospho-beta-D-glucosyl-(1,4)-D-glucose [cytosol] + Pyruvate [cytosol] | several | - | ((MSA_RS01935 or MSA_RS03815) and MSA_RS01925) or MSA_RS01930 | -
L-cysteinylglycine transport via ABC system | ATP [cytosol] + L-cysteinylglycine [extracellular space] + H2O [cytosol] => ADP [cytosol] + L-cysteinylglycine [cytosol] + H+ [cytosol] + phosphate [cytosol] | several | - | MSA_RS01035 or (MSA_RS01025 or MSA_RS07955) or (MSA_RS01030 or MSA_RS07950) or MSA_RS01015 | -
transport of D-Glucuronate Chloramphenicol 3-Glucuronide | Chloramphenicol 3-Glucuronide [extracellular space] => Chloramphenicol 3-Glucuronide [cytosol] | several | - | 1309807.3.747_58.peg | -
choline transport via ABC system | ATP [cytosol] + Choline [extracellular space] + H2O [cytosol] => ADP [cytosol] + Choline [cytosol] + H+ [cytosol] + phosphate [cytosol] | several | - | MSA_RS01430 and MSA_RS01445 and MSA_RS01440 and MSA_RS01435 | -
Choline ABC transport | ATP [cytosol] + Choline sulfate [extracellular space] + H2O [cytosol] => ADP [cytosol] + Choline sulfate [cytosol] + H+ [cytosol] + phosphate [cytosol] | several | - | MSA_RS01445 and MSA_RS01430 and MSA_RS01440 and MSA_RS01435 | -
transport of D-Glucuronate Carboxycelecoxib Glucuronide | Carboxycelecoxib Glucuronide [extracellular space] => Carboxycelecoxib Glucuronide [cytosol] | several | - | 1309807.3.747_58.peg | -
beta-glucuronidase reaction product export Carboxycelecoxib | Carboxycelecoxib [cytosol] => Carboxycelecoxib [extracellular space] | several | - | - | -
transport of D-Glucuronate Celecoxib Glucuronide | Celecoxib Glucuronide [extracellular space] => Celecoxib Glucuronide [cytosol] | several | - | 1309807.3.747_58.peg | -
beta-glucuronidase reaction product export Celecoxib | Celecoxib [cytosol] => Celecoxib [extracellular space] | several | - | - | -
beta-glucuronidase reaction product export Clopidogrel Carboxylic Acid | Clopidogrel Carboxylic Acid [cytosol] => Clopidogrel Carboxylic Acid [extracellular space] | several | - | - | -
transport of D-Glucuronate Clopidogrel Acyl-Beta-D-Glucuronide | Clopidogrel Acyl-Beta-D-Glucuronide [extracellular space] => Clopidogrel Acyl-Beta-D-Glucuronide [cytosol] | several | - | 1309807.3.747_58.peg | -
CO2 Transporter via Diffusion | CO2 [extracellular space] <=> CO2 [cytosol] | several | - | - | -
cobalt transport in/out via permease (no H+) | Co2+ [cytosol] <=> Co2+ [extracellular space] | several | - | MSA_RS08860 or MSA_RS04975 or MSA_RS02690 or WP_016480700.1 | -
L-carnitine transport via ABC system | ATP [cytosol] + L-Carnitine [extracellular space] + H2O [cytosol] => ADP [cytosol] + L-Carnitine [cytosol] + H+ [cytosol] + phosphate [cytosol] | several | - | MSA_RS01445 and MSA_RS01430 and MSA_RS01435 and MSA_RS01440 | -
beta-glucuronidase reaction product export cerivastatin-M1 | cerivastatin-M1 [cytosol] => cerivastatin-M1 [extracellular space] | several | - | - | -
beta-glucuronidase reaction product export cerivastatin-M23 | cerivastatin-M23 [cytosol] => cerivastatin-M23 [extracellular space] | several | - | - | -
Crotono-betaine ABC transport | ATP [cytosol] + crotonobetaine [extracellular space] + H2O [cytosol] => ADP [cytosol] + crotonobetaine [cytosol] + H+ [cytosol] + phosphate [cytosol] | several | - | MSA_RS09350 and MSA_RS09355 and MSA_RS09350 | -
transport of D-Glucuronate cerivastatin-M1-glucuronide | cerivastatin-M1-glucuronide [extracellular space] => cerivastatin-M1-glucuronide [cytosol] | several | - | 1309807.3.747_58.peg | -
transport of D-Glucuronate cerivastatin-M23-glucuronide | cerivastatin-M23-glucuronide [extracellular space] => cerivastatin-M23-glucuronide [cytosol] | several | - | 1309807.3.747_58.peg | -
L-cysteine transport via ABC system | ATP [cytosol] + L-cysteine [extracellular space] + H2O [cytosol] => ADP [cytosol] + L-cysteine [cytosol] + H+ [cytosol] + phosphate [cytosol] | several | 3.6.3.21 | 1309807.3.1672_19.peg or 1309807.3.281_19.peg or 1309807.3.282_20.peg | -
transport of D-Glucuronate Deaminated Amiodarone Glucuronide (M14) | Deaminated Amiodarone Glucuronide (M14) [extracellular space] => Deaminated Amiodarone Glucuronide (M14) [cytosol] | several | - | 1309807.3.747_58.peg | -
beta-glucuronidase reaction product export Deaminated Amiodarone (M5) | Deaminated Amiodarone (M5) [cytosol] => Deaminated Amiodarone (M5) [extracellular space] | several | - | - | -
diacetyl transport out via proton antiport | Diacetyl [cytosol] + H+ [extracellular space] => Diacetyl [extracellular space] + H+ [cytosol] | several | - | - | -
M-diaminopimelic acid ABC transport | meso-2,6-Diaminoheptanedioate [extracellular space] + ATP [cytosol] + H2O [cytosol] => meso-2,6-Diaminoheptanedioate [cytosol] + ADP [cytosol] + H+ [cytosol] + phosphate [cytosol] | several | - | - | -
transport of D-Glucuronate Diclofenac Acyl Glucuronide | Diclofenac Acyl Glucuronide [extracellular space] => Diclofenac Acyl Glucuronide [cytosol] | several | - | 1309807.3.747_58.peg | -
beta-glucuronidase reaction product export Diclofenac | Diclofenac [cytosol] => Diclofenac [extracellular space] | several | - | - | -

Subsystem: Transport, extracellular